Pathway: RNA degradation - Campylobacter fetus subsp. testudinum 03-427
KEGG pathway camp03018
Organism: Campylobacter fetus subsp. testudinum 03-427 (Prokaryotes > Bacteria > Campylobacterota > Campylobacter)
The steps and any description are KEGG's general ones. This genome's genes are matched to them by orthology.
Class: Genetic Information Processing > Folding, sorting and degradation

Genes
  nudH (CFT03427_1094): (di)nucleoside polyphosphate hydrolase [K08311; EC 3.6.1.-]
  eno (CFT03427_0210): enolase [K01689; EC 4.2.1.11]
  pnp (CFT03427_1234): polynucleotide phosphorylase [K00962; EC 2.7.7.8]
  CFT03427_0780: putative ATP-dependent RNA helicase [K11927; EC 5.6.2.7]
  rnr (CFT03427_1106): ribonuclease R [K12573; EC 3.1.13.1]
  rho (CFT03427_1385): transcription termination factor [K03628]
  CFT03427_0506: hypothetical protein, putative ribonuclease Y [K18682; EC 3.1.-.-]
  CFT03427_1750: mRNA degradation ribonuclease J1/J2 (metallo-beta-lactamase superfamily) [K12574; EC 3.1.-.-]
  dnaK (CFT03427_1068): chaperone and heat shock protein 70 [K04043]
  groEL (CFT03427_0691): 60 kD chaperonin (cpn60) [K04077; EC 5.6.1.7]
  ppk (CFT03427_0873): polyphosphate kinase [K00937; EC 2.7.4.1]
  ppk2 (CFT03427_1067): polyphosphate kinase 2 [K22468; EC 2.7.4.34]
